Pyruvate metabolism in Mycobacterium abscessus 5S 0817
Subsystem of AGORA2 Mycobacterium abscessus 5S 0817, a genome-scale metabolic model of Mycobacterium abscessus 5S 0817, version 2.01. It holds 11 reactions and 25 genes.
Reactions are grouped by the subsystem they have in other AGORA2 strains.

- Aminoacetaldehyde + H2O + NAD+ <-> Glycine + 2 H+ + NADH in the cytoplasm. aldehyde dehydrogenase (aminoacetaldehyde, nad[c]) (EC 1.2.1.3), encoded by HJ75_RS08995 or HJ75_RS10545 or HJ75_RS03255 or HJ75_RS08695 or HJ75_RS24340 or HJ75_RS02715 or HJ75_RS08405 or HJ75_RS00670 or HJ75_RS25280 or HJ75_RS01250. MetaNetX MNXR27865.
- CO2 + NADH + Succinyl-CoA -> 2-Oxoglutarate + CoA + NAD+ in the cytoplasm. 2-Oxogluterate synthase (EC 1.2.4.2, 1.8.1.4, 2.3.1.61), encoded by HJ75_RS23530 or HJ75_RS23530. MetaNetX MNXR595.
- D-Glyceraldehyde + H+ + NADH <-> Glycerol + NAD+ in the cytoplasm. alcohol dehydrogenase (glycerol) (EC 1.1.1.1), encoded by HJ75_RS08630 or HJ75_RS18395 or HJ75_RS09435 or HJ75_RS02665 or HJ75_RS14805. MetaNetX MNXR68334.
- glycerone + Phosphoenolpyruvate -> Dihydroxyacetone phosphate + Pyruvate in the cytoplasm. Dihydroxyacetone phosphotransferase (EC 2.7.1.121), encoded by HJ75_RS06015. MetaNetX MNXR1539.
- H2O + Pyruvate + Ubiquinone-8 -> Acetate + CO2 + Ubiquinol-8 in the cytoplasm. pyruvate oxidase (EC 1.2.2.2), encoded by HJ75_RS06295. MetaNetX MNXR55841.
- Acetate + ATP <-> Acetyl phosphate + ADP in the cytoplasm. acetate kinase (EC 2.7.2.1), encoded by HJ75_RS10105. MetaNetX MNXR390.
- Acetyl phosphate + H2O -> Acetate + H+ + phosphate in the cytoplasm. acylphosphatase (2) (EC 3.6.1.7), encoded by HJ75_RS26680. MetaNetX MNXR461.
- Acetyl-CoA + phosphate <-> Acetyl phosphate + CoA in the cytoplasm. phosphotransacetylase (EC 2.3.1.8), encoded by HJ75_RS10100. MetaNetX MNXR4502.
- H2O + (S)-lactaldehyde + NAD+ -> 2 H+ + L-lactate + NADH in the cytoplasm. Lactaldehyde Dehydrogenase (EC 1.2.1.22), encoded by HJ75_RS13250. Rhea 14280; KEGG R01446; MetaNetX MNXR101018.
- H2O + (R)-S-lactoylglutathionate(1-) -> Reduced glutathione + H+ + D-lactate in the cytoplasm. Hydroxyacylglutathione Hydrolase (EC 3.1.2.6), encoded by HJ75_RS01090 or HJ75_RS10350. Rhea 25248; KEGG R01736; MetaNetX MNXR100353.
- Reduced glutathione + methylglyoxal -> (R)-S-lactoylglutathionate(1-) in the cytoplasm. Lactoylglutathione Lyase (EC 4.4.1.5), encoded by HJ75_RS18325. Rhea 19072; KEGG R02530; MetaNetX MNXR100355.